De Novo Triacylglycerol Biosynthesis TG(a-25:0/a-13:0/i-15:0) (SMP0110806, PW111849)

Organism: Bos taurus
Category: Metabolic
Propagated by homology from PW040036

Description
A triglyceride (TG, triacylglycerol, TAG, or triacylglyceride) is an ester derived from glycerol and three fatty acids. Triglycerides are the main constituents of body fat in humans and other animals, as well as vegetable fat. They are also present in the blood to enable the bidirectional transference of adipose fat and blood glucose from the liver, and are a major component of human skin oils (Wikipedia). De novo biosynthesis of triglycerides is also known as the phosphatidic acid pathway, and it is mainly associated with the liver and adipose tissue. All membrane-localized enzymes are coloured dark green in the image. First, dihydroxyacetone phosphate (or glycerone phosphate) from glycolysis is used by the cytosolic enzyme glycerol-3-phosphate dehydrogenase [NAD(+)] to synthesize sn-glycerol 3-phosphate. Second, the mitochondrial outer membrane enzyme glycerol-3-phosphate acyltransferase esterifies an acyl-group to the sn-1 position of sn-glycerol 3-phosphate to form 1-acyl-sn-glycerol 3-phosphate (lysophosphatidic acid or LPA). The next three steps are localized to the endoplasmic reticulum membrane. The enzyme 1-acyl-sn-glycerol-3-phosphate acyltransferase converts LPA into phosphatidic acid (1,2-diacyl-sn-glycerol 3-phosphate) by esterifying an acyl-group to the sn-2 position of the glycerol backbone. Next, magnesium-dependent phosphatidate phosphatase catalyzes the conversion of phosphatidic acid into diacylglycerol. Last, the enzyme diacylglycerol O-acyltransferase synthesizes triacylglycerol from diacylglycerol and a fatty acyl-CoA.

Reactions
1. NADH + Dihydroxyacetone phosphate + Hydrogen Ion => NAD + Glycerol 3-phosphate; catalysed by Glycerol-3-phosphate dehydrogenase [NAD(+)], cytoplasmic (GPD1)
2. Anteisopentacosanoyl-CoA + Glycerol 3-phosphate => Coenzyme A + LPA(a-25:0/0:0); catalysed by Dihydroxyacetone phosphate acyltransferase (GNPAT)
3. Transport: LPA(a-25:0/0:0) [Mitochondrial Outer Membrane] => LPA(a-25:0/0:0) [Endoplasmic Reticulum Membrane]
4. LPA(a-25:0/0:0) + Anteisotridecanoyl-CoA => Coenzyme A + PA(a-25:0/a-13:0); catalysed by 1-acyl-sn-glycerol-3-phosphate acyltransferase alpha (AGPAT1)
5. PA(a-25:0/a-13:0) + Water => DG(a-25:0/a-13:0/0:0) + Phosphate; catalysed by Lipin 1 (LPIN1)
6. Isopentadecanoyl-CoA + DG(a-25:0/a-13:0/0:0) => Coenzyme A + TG(a-25:0/a-13:0/i-15:0); catalysed by Diacylglycerol O-acyltransferase 1 (DGAT1)

Linked pathways
Glycolysis via Dihydroxyacetone phosphate

Proteins
Glycerol-3-phosphate dehydrogenase [NAD(+)], cytoplasmic (GPD1, Q5EA88); Dihydroxyacetone phosphate acyltransferase (GNPAT, A4IF87); Lipin 1 (LPIN1, E1BPE8); Diacylglycerol O-acyltransferase 1 (DGAT1, Q8MK44); 1-acyl-sn-glycerol-3-phosphate acyltransferase alpha (AGPAT1, Q95JH2)

Metabolites
Anteisopentacosanoyl-CoA; Anteisotridecanoyl-CoA; Coenzyme A; DG(a-25:0/a-13:0/0:0); Dihydroxyacetone phosphate; Glycerol 3-phosphate; Hydrogen Ion; Isopentadecanoyl-CoA; LPA(a-25:0/0:0); NAD; NADH; PA(a-25:0/a-13:0); Phosphate; TG(a-25:0/a-13:0/i-15:0); Water

References
PMID 8944226